Amino sugar and nucleotide sugar metabolism in an organism or community that the file does not name
Subsystem of GFM_TBepimetabat3256_SEED_model (celawson87/reverseEcology), a genome-scale metabolic model of an organism or community that the file does not name. It holds 6 reactions and 6 genes.
The model file names no subsystems; reactions are grouped by the subsystem or pathway that their identifiers have in BiGG, VMH, KEGG or MetaCyc, so a group may be only a fragment of its pathway.

reaction | equation | compartment | EC | gene rule | PMID
Acetyl-CoA:D-glucosamine-1-phosphate N-acetyltransferase | D-Glucosamine1-phosphate + Acetyl-CoA => H+ + N-Acetyl-D-glucosamine1-phosphate + CoA | cytosol_0 | 2.3.1.4 | kb|g.236059.CDS.1615 and kb|g.236059.CDS.1615 | -
UTP:N-acetyl-alpha-D-glucosamine-1-phosphate uridylyltransferase | N-Acetyl-D-glucosamine1-phosphate + UTP <=> PPi + UDP-N-acetylglucosamine | cytosol_0 | 2.7.7.23 | kb|g.236059.CDS.1615 and kb|g.236059.CDS.1615 | -
Phosphoenolpyruvate:UDP-N-acetyl-D-glucosamine | Phosphoenolpyruvate + UDP-N-acetylglucosamine <=> UDP-N-acetylglucosamine enolpyruvate + H+ + Phosphate | cytosol_0 | 2.5.1.7 | kb|g.236059.CDS.242 | -
UDP-N-acetylmuramate:NADP+ oxidoreductase | UDP-MurNAc + NADP <=> UDP-N-acetylglucosamine enolpyruvate + H+ + NADPH | cytosol_0 | 1.1.1.158 | kb|g.236059.CDS.1491 | -
UDP-N-acetyl-D-glucosamine 4-epimerase | UDP-N-acetylglucosamine <=> UDP-N-acetyl-D-galactosamine | cytosol_0 | 5.1.3.7 | kb|g.236059.CDS.61 or kb|g.236059.CDS.892 | -
D-Glucosamine 1-phosphate 1,6-phosphomutase | D-Glucosamine1-phosphate <=> D-Glucosamine phosphate | cytosol_0 | 5.4.2.2 | kb|g.236059.CDS.1357 | -